The Consensus Genome-Scale Metabolic Model of Yeast (hongzhonglu/digital_cell_course): Histidine metabolism
Organism: Saccharomyces cerevisiae S288C
10 reactions and 7 genes.

1. ATP phosphoribosyltransferase, EC 2.4.2.17
   ATP + PRPP => 5-phosphoribosyl-ATP + diphosphate  (cytoplasm)
   Genes: HIS1
   KEGG R01071; MetaNetX MNXR96132

2. phosphoribosyl-ATP pyrophosphatase, EC 1.1.1.23, 3.5.4.19, 3.6.1.31
   5-phosphoribosyl-ATP + H2O => 1-(5-phosphoribosyl)-5'-AMP + diphosphate + H+  (cytoplasm)
   Genes: HIS4
   KEGG R04035; MetaNetX MNXR103155

3. phosphoribosyl-AMP cyclohydrolase, EC 1.1.1.23, 3.5.4.19, 3.6.1.31
   1-(5-phosphoribosyl)-5'-AMP + H2O => 1-(5-phospho-D-ribosyl)-5-[(5-phospho-D-ribosylamino)methylideneamino]imidazole-4-carboxamide  (cytoplasm)
   Genes: HIS4
   Evidence: PMID 7049842
   KEGG R04037; MetaNetX MNXR103154

4. 1-(5-phosphoribosyl)-5-[(5-phosphoribosylamino)methylideneamino)imidazole-4-carboxamide isomerase, EC 5.3.1.16
   1-(5-phospho-D-ribosyl)-5-[(5-phospho-D-ribosylamino)methylideneamino]imidazole-4-carboxamide => 5-[(5-phospho-1-deoxy-D-ribulos-1-ylamino)methylideneamino]-1-(5-phospho-D-ribosyl)imidazole-4-carboxamide  (cytoplasm)
   Genes: HIS6
   KEGG R04640; MetaNetX MNXR103169

5. Imidazole-glycerol-3-phosphate synthase, EC 2.4.2.-, 4.1.3.-
   5-[(5-phospho-1-deoxy-D-ribulos-1-ylamino)methylideneamino]-1-(5-phospho-D-ribosyl)imidazole-4-carboxamide + L-glutamine => AICAR + D-erythro-1-(imidazol-4-yl)glycerol 3-phosphate + H+ + L-glutamate  (cytoplasm)
   Genes: HIS7
   KEGG R04558; MetaNetX MNXR100811

6. imidazoleglycerol-phosphate dehydratase, EC 4.2.1.19
   D-erythro-1-(imidazol-4-yl)glycerol 3-phosphate => 3-(imidazol-4-yl)-2-oxopropyl dihydrogen phosphate + H2O  (cytoplasm)
   Genes: HIS3
   KEGG R03457; MetaNetX MNXR100813

7. histidinol-phosphate transaminase, EC 2.6.1.9
   3-(imidazol-4-yl)-2-oxopropyl dihydrogen phosphate + L-glutamate => 2-oxoglutarate + L-histidinol phosphate  (cytoplasm)
   Genes: HIS5
   KEGG R03243; MetaNetX MNXR95852

8. histidinol-phosphatase, EC 3.1.3.15
   H2O + L-histidinol phosphate => L-histidinol + phosphate  (cytoplasm)
   Genes: HIS2
   KEGG R03013; MetaNetX MNXR100642

9. histidinol dehydrogenase, EC 1.1.1.23, 3.5.4.19, 3.6.1.31
   H2O + L-histidinol + 2 NAD => 3 H+ + L-histidine + 2 NADH  (cytoplasm)
   Genes: HIS4
   KEGG R01158; MetaNetX MNXR100587

10. raffinose invertase
   H2O + raffinose => D-fructose + melibiose  (extracellular)
   Evidence: PMID 4967422
   KEGG R02410; MetaNetX MNXR103420
   Note: model.S(612,2007) curated (PR #222)

Genes: HIS6, HIS1, HIS4, HIS2, HIS5, HIS7, HIS3